Ethylbenzene degradation (SMP0646345)

Organism: Bacteroides eggerthii 1_2_48FAA
Category: Metabolite Pathway / Metabolic
Propagated by homology from SMP0246345

Summary
Ethylbenzene degradation involves a sequence of enzymatic activities that allow bacteria to use ethylbenzene as both a carbon and energy source. Due to its hydrophobic nature, ethylbenzene can enter bacterial cells via passive diffusion across the cell membrane. Once inside, the enzyme ethylbenzene dehydrogenase activates ethylbenzene, converting it to (S)-1-phenylethanol, which is then transformed to acetophenone by (S)-1-phenylethanol dehydrogenase. Acetophenone is further converted to Benzoylacetyl-CoA, which enters the benzoate degradation route, where energy is generated and different compounds, including folate, are synthesised.